One subsystem of rk_A_aegypti (natJimenez/eukaryo_methods), a genome-scale metabolic model of an organism or community that the file does not name: 39 reactions and 215 genes.
The model file names no subsystems; reactions are grouped by the subsystem or pathway that their identifiers have in BiGG, VMH, KEGG or MetaCyc, so a group may be only a fragment of its pathway.

1. 3beta-Hydroxyandrost-5-en-17-one:NAD+ 3-oxidoreductase/delta5-delta-4 isomerase, EC 1.1.1.145, 5.3.3.1
   NAD+ + Dehydroepiandrosterone ⇌ NADH + H+ + Androstenedione  (system)
   Genes: XP_001650664.1
   Note: Included by getKEGGModelForOrganism (using HMMs)

2. testosterone:NAD+ 17-oxidoreductase, EC 1.1.1.51, 1.1.1.239
   NAD+ + Testosterone ⇌ NADH + H+ + Androstenedione  (system)
   Genes: XP_001658269.2 or XP_001649973.1
   Note: Included by getKEGGModelForOrganism (using HMMs)

3. testosterone:NADP+ 17-oxidoreductase, EC 1.1.1.51, 1.1.1.64
   NADP+ + Testosterone ⇌ NADPH + H+ + Androstenedione  (system)
   Genes: XP_001658269.2
   Note: Included by getKEGGModelForOrganism (using HMMs)

4. 5alpha-androstane-3,17-dione:NADP+ delta4-oxidoreductase, EC 1.3.1.22
   NADP+ + 5alpha-Androstane-3,17-dione ⇌ NADPH + H+ + Androstenedione  (system)
   Genes: XP_001655836.1 or XP_011493651.1 or XP_021695727.1
   Note: Included by getKEGGModelForOrganism (using HMMs)

5. 20alpha-Hydroxy-4-pregnen-3-one:NAD+ 20-oxidoreductase, EC 1.1.1.149
   NAD+ + 20alpha-Hydroxy-4-pregnen-3-one ⇌ NADH + H+ + Progesterone  (system)
   Genes: XP_001648461.1 or XP_001648463.1 or XP_001648456.1 or XP_001658269.2
   Note: Included by getKEGGModelForOrganism (using HMMs)

6. 5alpha-pregnane-3,20-dione:NADP+ delta4-oxidoreductase, EC 1.3.1.22
   NADPH + H+ + Progesterone → NADP+ + 5alpha-Pregnane-3,20-dione  (system)
   Genes: XP_001655836.1 or XP_011493651.1 or XP_021695727.1
   Note: Included by getKEGGModelForOrganism (using HMMs)

7. 3alpha-hydroxy-5alpha-pregnan-20-one:NADP+ 3-oxidoreductase (A-specific), EC 1.1.1.213
   NADPH + H+ + 5alpha-Pregnane-3,20-dione → NADP+ + Allopregnanolone  (system)
   Genes: XP_001658269.2
   Note: Included by getKEGGModelForOrganism (using HMMs)

8. 5alpha-pregnane-3alpha,20alpha-diol:NADP+ 20-oxidoreductase, EC 1.1.1.149
   NADPH + H+ + Allopregnanolone → NADP+ + 5alpha-Pregnane-3alpha,20alpha-diol  (system)
   Genes: XP_001648461.1 or XP_001648463.1 or XP_001648456.1 or XP_001658269.2
   Note: Included by getKEGGModelForOrganism (using HMMs)

9. 5alpha-pregnan-20alpha-ol-3-one:NADP+ 20-oxidoreductase, EC 1.1.1.149
   NADPH + H+ + 5alpha-Pregnane-3,20-dione → NADP+ + 5alpha-Pregnan-20alpha-ol-3-one  (system)
   Genes: XP_001648461.1 or XP_001648463.1 or XP_001648456.1 or XP_001658269.2
   Note: Included by getKEGGModelForOrganism (using HMMs)

10. 5alpha-pregnane-3alpha,20alpha-diol:NADP+ oxidoreductase (A-specific), EC 1.1.1.213
   NADPH + H+ + 5alpha-Pregnan-20alpha-ol-3-one → NADP+ + 5alpha-Pregnane-3alpha,20alpha-diol  (system)
   Genes: XP_001658269.2
   Note: Included by getKEGGModelForOrganism (using HMMs)

11. 20alpha-Hydroxy-4-pregnen-3-one:NADP+ 20-oxidoreductase, EC 1.1.1.149
   NADP+ + 20alpha-Hydroxy-4-pregnen-3-one ⇌ NADPH + H+ + Progesterone  (system)
   Genes: XP_001648461.1 or XP_001648463.1 or XP_001648456.1 or XP_001658269.2
   Note: Included by getKEGGModelForOrganism (using HMMs)

12. Pregnenolone:NAD+ 3-oxidoreductase, EC 1.1.1.145, 5.3.3.1
   NAD+ + Pregnenolone ⇌ NADH + H+ + Progesterone  (system)
   Genes: XP_001650664.1
   Note: Included by getKEGGModelForOrganism (using HMMs)

13. Estradiol-17beta:NAD+ 17-oxidoreductase, EC 1.1.1.51, 1.1.1.62
   NAD+ + Estradiol-17beta ⇌ NADH + H+ + Estrone  (system)
   Genes: XP_001649973.1 or XP_001653885.2 or XP_021713345.1 or XP_021713340.1 or XP_021713341.1 or XP_021713342.1 or XP_021713343.1 or XP_021713344.1 or XP_001653886.2 or XP_021713346.1 or XP_001650278.2 or XP_021701876.1 or XP_021703814.1 or XP_001651985.1 or XP_001651273.2 or XP_001650279.2 or XP_001651272.2
   Note: Included by getKEGGModelForOrganism (using HMMs)

14. 3'-Phosphoadenylylsulfate:estrone 3-sulfotransferase, EC 2.8.2.4, 2.8.2.15
   3'-Phosphoadenylyl sulfate + Estrone ⇌ Adenosine 3',5'-bisphosphate + Estrone 3-sulfate  (system)
   Genes: XP_021694403.1 or XP_001651919.1 or XP_001651921.1 or XP_001659587.1 or XP_001651918.1 or XP_021710674.1 or XP_001651920.1 or XP_001652990.2 or XP_001651916.1 or XP_021698135.1 or XP_021698136.1 or XP_001647780.1
   Note: Included by getKEGGModelForOrganism (using HMMs)

15. Estradiol-17beta:NADP+ 17-oxidoreductase, EC 1.1.1.51, 1.1.1.62
   NADP+ + Estradiol-17beta ⇌ NADPH + H+ + Estrone  (system)
   Genes: XP_001649973.1 or XP_001653885.2 or XP_021713345.1 or XP_021713340.1 or XP_021713341.1 or XP_021713342.1 or XP_021713343.1 or XP_021713344.1 or XP_001653886.2 or XP_021713346.1 or XP_001650278.2 or XP_021701876.1 or XP_021703814.1 or XP_001651985.1 or XP_001651273.2 or XP_001650279.2 or XP_001651272.2
   Note: Included by getKEGGModelForOrganism (using HMMs)

16. MNXR103638, EC 1.14.14.1, 1.14.14.-
   NADPH + Oxygen + H+ + Estrone ⇌ H2O + NADP+ + 16alpha-Hydroxyestrone  (system)
   Genes: XP_021694388.1 or XP_001649103.2 or XP_001655966.1 or XP_021695787.1 or XP_001652930.1 or XP_001658816.2 or XP_001656766.3 or XP_001654558.1 or XP_001652927.1 or XP_001652926.3 or XP_001651434.2 or XP_021706624.1 or XP_001653674.1 or XP_001653687.3 or XP_001649097.2 or XP_001653673.1 or XP_001653671.1 or XP_001652216.1 or XP_001652218.2 or XP_001653677.1 or XP_021705958.1 or XP_021705963.1 or XP_001653675.1 or XP_021693512.1 or XP_001653676.1 or XP_001652222.1 or XP_001657206.1 or XP_021700263.1 or XP_001649108.2 or XP_021703140.1 or XP_001649107.2 or XP_021705961.1 or XP_021700262.1 or XP_021700264.1 or XP_021700265.1 or XP_011493176.1 or XP_001652217.1 or XP_021705962.1 or XP_001661968.1 or XP_021700373.1 or XP_001653672.1 or XP_001661969.1 or XP_021693513.1 or XP_021702544.1 or XP_001653509.1 or XP_001649095.1 or XP_001649098.2 or XP_001649100.3 or XP_001649101.2 or XP_001649312.1 or XP_021710387.1 or XP_001649311.2 or XP_001653903.2 or XP_001649106.2 or XP_001649932.1 or XP_001649093.1 or XP_001649094.1 or XP_001653678.1 or XP_001653682.1 or XP_001653683.1 or XP_011492959.1 or XP_021703138.1 or XP_021703139.1 or XP_021702543.1 or XP_001653686.1 or XP_021703135.1 or XP_021703137.1 or XP_001653042.2 or XP_021702106.1 or XP_001650160.2 or XP_001653040.2 or XP_021702449.1 or XP_021703682.1 or XP_001657205.2 or XP_001659661.2 or XP_001653043.3 or XP_001656107.2 or XP_001652487.1 or XP_001653689.3 or XP_001652486.1 or XP_021704701.1 or XP_001658387.1 or XP_021703132.1 or XP_001652488.1 or XP_021710177.1 or XP_001653690.1 or XP_001652490.2 or XP_001653688.1 or XP_001650095.3 or XP_001664290.2 or XP_021704573.1 or XP_021699800.1 or XP_001658673.2 or XP_001652922.1 or XP_021705929.1 or XP_001649935.3 or XP_021710980.1 or XP_001663987.1 or XP_001652928.1 or XP_001652925.2 or XP_021705200.1 or XP_021703143.1 or XP_021695812.1 or XP_001658068.2 or XP_001660657.2 or XP_011493771.2 or XP_001664239.2 or XP_001649682.2 or XP_021706633.1 or XP_001662870.1 or XP_001648376.1 or XP_021707901.1 or XP_021708438.1 or XP_021708567.1 or XP_001651778.2 or XP_001662868.2 or XP_021706401.1 or XP_021709352.1 or XP_001662864.3 or XP_001657609.1 or XP_001662865.3 or XP_001655570.2 or XP_021706634.1 or XP_001663753.1 or XP_001663752.2 or XP_021709045.1 or XP_021709294.1 or XP_021708777.1 or XP_001655568.1 or XP_021709383.1 or XP_021706946.1 or XP_021695385.1
   Note: Included by getKEGGModelForOrganism (using HMMs)

17. Estriol:NAD+ 17-oxidoreductase, EC 1.1.1.62
   NAD+ + Estriol ⇌ NADH + H+ + 16alpha-Hydroxyestrone  (system)
   Genes: XP_001649973.1 or XP_001653885.2 or XP_021713345.1 or XP_021713340.1 or XP_021713341.1 or XP_021713342.1 or XP_021713343.1 or XP_021713344.1 or XP_001653886.2 or XP_021713346.1 or XP_001650278.2 or XP_021701876.1 or XP_021703814.1 or XP_001651985.1 or XP_001651273.2 or XP_001650279.2 or XP_001651272.2
   Note: Included by getKEGGModelForOrganism (using HMMs)

18. Estriol:NADP+ 17-oxidoreductase, EC 1.1.1.62
   NADP+ + Estriol ⇌ NADPH + H+ + 16alpha-Hydroxyestrone  (system)
   Genes: XP_001649973.1 or XP_001653885.2 or XP_021713345.1 or XP_021713340.1 or XP_021713341.1 or XP_021713342.1 or XP_021713343.1 or XP_021713344.1 or XP_001653886.2 or XP_021713346.1 or XP_001650278.2 or XP_021701876.1 or XP_021703814.1 or XP_001651985.1 or XP_001651273.2 or XP_001650279.2 or XP_001651272.2
   Note: Included by getKEGGModelForOrganism (using HMMs)

19. UDPglucuronate beta-D-glucuronosyltransferase(acceptor-unspecific), EC 2.4.1.17
   UDP-glucuronate + Estrone → UDP + Estrone glucuronide  (system)
   Genes: XP_001663166.2 or XP_001663167.2 or XP_021696367.1 or XP_021699050.1 or XP_021699048.1 or XP_001654498.2 or XP_021696236.1 or XP_021696237.1 or XP_001654514.2 or XP_001663165.2 or XP_021702424.1 or XP_021702425.1 or XP_021702426.1 or XP_021702427.1 or XP_021702436.1 or XP_001662128.2 or XP_001659549.2 or XP_001653602.1 or XP_001660379.1 or XP_021696238.1 or XP_021702428.1 or XP_001653600.1 or XP_011493156.1 or XP_021695840.1 or XP_021699049.1 or XP_001663064.2 or XP_021699605.1 or XP_001663065.1 or XP_001650274.2 or XP_021706306.1 or XP_001653288.2 or XP_001662092.2 or XP_001663067.1 or XP_021699606.1 or XP_021711761.1 or XP_001663066.1 or XP_021695218.1 or XP_021699607.1 or XP_001659454.2 or XP_001650422.2 or XP_021699604.1 or XP_001659455.2 or XP_021702706.1 or XP_021702708.1 or XP_001651580.2
   Note: Included by getKEGGModelForOrganism (using HMMs)

20. UDPglucuronate beta-D-glucuronosyltransferase(acceptor-unspecific), EC 2.4.1.17
   UDP-glucuronate + Androsterone ⇌ UDP + Androsterone glucuronide  (system)
   Genes: XP_001663166.2 or XP_001663167.2 or XP_021696367.1 or XP_021699050.1 or XP_021699048.1 or XP_001654498.2 or XP_021696236.1 or XP_021696237.1 or XP_001654514.2 or XP_001663165.2 or XP_021702424.1 or XP_021702425.1 or XP_021702426.1 or XP_021702427.1 or XP_021702436.1 or XP_001662128.2 or XP_001659549.2 or XP_001653602.1 or XP_001660379.1 or XP_021696238.1 or XP_021702428.1 or XP_001653600.1 or XP_011493156.1 or XP_021695840.1 or XP_021699049.1 or XP_001663064.2 or XP_021699605.1 or XP_001663065.1 or XP_001650274.2 or XP_021706306.1 or XP_001653288.2 or XP_001662092.2 or XP_001663067.1 or XP_021699606.1 or XP_021711761.1 or XP_001663066.1 or XP_021695218.1 or XP_021699607.1 or XP_001659454.2 or XP_001650422.2 or XP_021699604.1 or XP_001659455.2 or XP_021702706.1 or XP_021702708.1 or XP_001651580.2
   Note: Included by getKEGGModelForOrganism (using HMMs)

21. Testosterone delta5-delat4-isomerase;, EC 1.1.1.145, 5.3.3.1
   NAD+ + Androstenediol → NADH + H+ + Testosterone  (system)
   Genes: XP_001650664.1
   Note: Included by getKEGGModelForOrganism (using HMMs)

22. dihydrotestosterone:NADP+ delta4-oxidoreductase, EC 1.3.1.22
   NADPH + H+ + Testosterone → NADP+ + Dihydrotestosterone  (system)
   Genes: XP_001655836.1 or XP_011493651.1 or XP_021695727.1
   Note: Included by getKEGGModelForOrganism (using HMMs)

23. 17beta-hydroxysteroid UDP-glucuronosyltransferase, EC 2.4.1.17
   UDP-glucuronate + Testosterone → UDP + Testosterone glucuronide  (system)
   Genes: XP_001663166.2 or XP_001663167.2 or XP_021696367.1 or XP_021699050.1 or XP_021699048.1 or XP_001654498.2 or XP_021696236.1 or XP_021696237.1 or XP_001654514.2 or XP_001663165.2 or XP_021702424.1 or XP_021702425.1 or XP_021702426.1 or XP_021702427.1 or XP_021702436.1 or XP_001662128.2 or XP_001659549.2 or XP_001653602.1 or XP_001660379.1 or XP_021696238.1 or XP_021702428.1 or XP_001653600.1 or XP_011493156.1 or XP_021695840.1 or XP_021699049.1 or XP_001663064.2 or XP_021699605.1 or XP_001663065.1 or XP_001650274.2 or XP_021706306.1 or XP_001653288.2 or XP_001662092.2 or XP_001663067.1 or XP_021699606.1 or XP_021711761.1 or XP_001663066.1 or XP_021695218.1 or XP_021699607.1 or XP_001659454.2 or XP_001650422.2 or XP_021699604.1 or XP_001659455.2 or XP_021702706.1 or XP_021702708.1 or XP_001651580.2
   Note: Included by getKEGGModelForOrganism (using HMMs)

24. Cortisol delta5-delat4-isomerase;, EC 1.1.1.145, 5.3.3.1
   NAD+ + 11beta,17alpha,21-Trihydroxypregnenolone → NADH + H+ + Cortisol  (system)
   Genes: XP_001650664.1
   Note: Included by getKEGGModelForOrganism (using HMMs)

25. UDPglucuronate beta-D-glucuronosyltransferase(acceptor-unspecific), EC 2.4.1.17
   UDP-glucuronate + Estradiol-17beta → UDP + Estradiol-17beta 3-glucuronide  (system)
   Genes: XP_001663166.2 or XP_001663167.2 or XP_021696367.1 or XP_021699050.1 or XP_021699048.1 or XP_001654498.2 or XP_021696236.1 or XP_021696237.1 or XP_001654514.2 or XP_001663165.2 or XP_021702424.1 or XP_021702425.1 or XP_021702426.1 or XP_021702427.1 or XP_021702436.1 or XP_001662128.2 or XP_001659549.2 or XP_001653602.1 or XP_001660379.1 or XP_021696238.1 or XP_021702428.1 or XP_001653600.1 or XP_011493156.1 or XP_021695840.1 or XP_021699049.1 or XP_001663064.2 or XP_021699605.1 or XP_001663065.1 or XP_001650274.2 or XP_021706306.1 or XP_001653288.2 or XP_001662092.2 or XP_001663067.1 or XP_021699606.1 or XP_021711761.1 or XP_001663066.1 or XP_021695218.1 or XP_021699607.1 or XP_001659454.2 or XP_001650422.2 or XP_021699604.1 or XP_001659455.2 or XP_021702706.1 or XP_021702708.1 or XP_001651580.2
   Note: Included by getKEGGModelForOrganism (using HMMs)

26. 17alpha-Hydroxypregnenolone:NAD+ 3-oxidoreductase, EC 1.1.1.145, 5.3.3.1
   NAD+ + 17alpha-Hydroxypregnenolone ⇌ NADH + H+ + 17alpha-Hydroxyprogesterone  (system)
   Genes: XP_001650664.1
   Note: Included by getKEGGModelForOrganism (using HMMs)

27. 17alpha,20alpha-Dihydroxypregn-4-en-3-one:NADP+ 20-oxidoreductase, EC 1.1.1.149
   NADPH + H+ + 17alpha-Hydroxyprogesterone → NADP+ + 17alpha,20alpha-Dihydroxypregn-4-en-3-one  (system)
   Genes: XP_001648461.1 or XP_001648463.1 or XP_001648456.1 or XP_001658269.2
   Note: Included by getKEGGModelForOrganism (using HMMs)

28. MNXR108152, EC 1.14.14.1, 1.14.14.-
   NADPH + Oxygen + H+ + Dehydroepiandrosterone ⇌ H2O + NADP+ + 16alpha-Hydroxydehydroepiandrosterone  (system)
   Genes: XP_021694388.1 or XP_001649103.2 or XP_001655966.1 or XP_021695787.1 or XP_001652930.1 or XP_001658816.2 or XP_001656766.3 or XP_001654558.1 or XP_001652927.1 or XP_001652926.3 or XP_001651434.2 or XP_021706624.1 or XP_001653674.1 or XP_001653687.3 or XP_001649097.2 or XP_001653673.1 or XP_001653671.1 or XP_001652216.1 or XP_001652218.2 or XP_001653677.1 or XP_021705958.1 or XP_021705963.1 or XP_001653675.1 or XP_021693512.1 or XP_001653676.1 or XP_001652222.1 or XP_001657206.1 or XP_021700263.1 or XP_001649108.2 or XP_021703140.1 or XP_001649107.2 or XP_021705961.1 or XP_021700262.1 or XP_021700264.1 or XP_021700265.1 or XP_011493176.1 or XP_001652217.1 or XP_021705962.1 or XP_001661968.1 or XP_021700373.1 or XP_001653672.1 or XP_001661969.1 or XP_021693513.1 or XP_021702544.1 or XP_001653509.1 or XP_001649095.1 or XP_001649098.2 or XP_001649100.3 or XP_001649101.2 or XP_001649312.1 or XP_021710387.1 or XP_001649311.2 or XP_001653903.2 or XP_001649106.2 or XP_001649932.1 or XP_001649093.1 or XP_001649094.1 or XP_001653678.1 or XP_001653682.1 or XP_001653683.1 or XP_011492959.1 or XP_021703138.1 or XP_021703139.1 or XP_021702543.1 or XP_001653686.1 or XP_021703135.1 or XP_021703137.1 or XP_001653042.2 or XP_021702106.1 or XP_001650160.2 or XP_001653040.2 or XP_021702449.1 or XP_021703682.1 or XP_001657205.2 or XP_001659661.2 or XP_001653043.3 or XP_001656107.2 or XP_001652487.1 or XP_001653689.3 or XP_001652486.1 or XP_021704701.1 or XP_001658387.1 or XP_021703132.1 or XP_001652488.1 or XP_021710177.1 or XP_001653690.1 or XP_001652490.2 or XP_001653688.1 or XP_001650095.3 or XP_001664290.2 or XP_021704573.1 or XP_021699800.1 or XP_001658673.2 or XP_001652922.1 or XP_021705929.1 or XP_001649935.3 or XP_021710980.1 or XP_001663987.1 or XP_001652928.1 or XP_001652925.2 or XP_021705200.1 or XP_021703143.1 or XP_021695812.1 or XP_001658068.2 or XP_001660657.2 or XP_011493771.2 or XP_001664239.2 or XP_001649682.2 or XP_021706633.1 or XP_001662870.1 or XP_001648376.1 or XP_021707901.1 or XP_021708438.1 or XP_021708567.1 or XP_001651778.2 or XP_001662868.2 or XP_021706401.1 or XP_021709352.1 or XP_001662864.3 or XP_001657609.1 or XP_001662865.3 or XP_001661895.1 or XP_001655570.2 or XP_021706634.1 or XP_001663753.1 or XP_001663752.2 or XP_021709045.1 or XP_021709294.1 or XP_021708777.1 or XP_001655568.1 or XP_021709383.1 or XP_021706946.1 or XP_021695385.1
   Note: Included by getKEGGModelForOrganism (using HMMs)

29. 16alpha-Hydroxyandrost-4-ene-3,17-dione delta5-delat4-isomerase;, EC 1.1.1.145, 5.3.3.1
   NAD+ + 16alpha-Hydroxydehydroepiandrosterone → NADH + H+ + 16alpha-Hydroxyandrost-4-ene-3,17-dione  (system)
   Genes: XP_001650664.1
   Note: Included by getKEGGModelForOrganism (using HMMs)

30. 21-Hydroxypregnenolone:NAD+ 3-oxidoreductase, EC 1.1.1.145, 5.3.3.1
   NAD+ + 21-Hydroxypregnenolone → NADH + H+ + 11-Deoxycorticosterone  (system)
   Genes: XP_001650664.1
   Note: Included by getKEGGModelForOrganism (using HMMs)

31. 5alpha-dihydrodeoxycorticosterone:NADP+ delta4-oxidoreductase, EC 1.3.1.22
   NADPH + H+ + 11-Deoxycorticosterone → NADP+ + 5alpha-Dihydrodeoxycorticosterone  (system)
   Genes: XP_001655836.1 or XP_011493651.1 or XP_021695727.1
   Note: Included by getKEGGModelForOrganism (using HMMs)

32. 3alpha,21-dihydroxy-5alpha-pregnan-20-one:NADP+ 3-oxidoreductase (A-specific), EC 1.1.1.213
   NADPH + H+ + 5alpha-Dihydrodeoxycorticosterone → NADP+ + Allotetrahydrodeoxycorticosterone  (system)
   Genes: XP_001658269.2
   Note: Included by getKEGGModelForOrganism (using HMMs)

33. UDPglucuronate beta-D-glucuronosyltransferase(acceptor-unspecific), EC 2.4.1.17
   UDP-glucuronate + Etiocholanolone → UDP + Etiocholan-3alpha-ol-17-one 3-glucuronide  (system)
   Genes: XP_001663166.2 or XP_001663167.2 or XP_021696367.1 or XP_021699050.1 or XP_021699048.1 or XP_001654498.2 or XP_021696236.1 or XP_021696237.1 or XP_001654514.2 or XP_001663165.2 or XP_021702424.1 or XP_021702425.1 or XP_021702426.1 or XP_021702427.1 or XP_021702436.1 or XP_001662128.2 or XP_001659549.2 or XP_001653602.1 or XP_001660379.1 or XP_021696238.1 or XP_021702428.1 or XP_001653600.1 or XP_011493156.1 or XP_021695840.1 or XP_021699049.1 or XP_001663064.2 or XP_021699605.1 or XP_001663065.1 or XP_001650274.2 or XP_021706306.1 or XP_001653288.2 or XP_001662092.2 or XP_001663067.1 or XP_021699606.1 or XP_021711761.1 or XP_001663066.1 or XP_021695218.1 or XP_021699607.1 or XP_001659454.2 or XP_001650422.2 or XP_021699604.1 or XP_001659455.2 or XP_021702706.1 or XP_021702708.1 or XP_001651580.2
   Note: Included by getKEGGModelForOrganism (using HMMs)

34. UDPglucuronate beta-D-glucuronosyltransferase(acceptor-unspecific), EC 2.4.1.17
   UDP-glucuronate + 2-Methoxyestrone → UDP + 2-Methoxyestrone 3-glucuronide  (system)
   Genes: XP_001663166.2 or XP_001663167.2 or XP_021696367.1 or XP_021699050.1 or XP_021699048.1 or XP_001654498.2 or XP_021696236.1 or XP_021696237.1 or XP_001654514.2 or XP_001663165.2 or XP_021702424.1 or XP_021702425.1 or XP_021702426.1 or XP_021702427.1 or XP_021702436.1 or XP_001662128.2 or XP_001659549.2 or XP_001653602.1 or XP_001660379.1 or XP_021696238.1 or XP_021702428.1 or XP_001653600.1 or XP_011493156.1 or XP_021695840.1 or XP_021699049.1 or XP_001663064.2 or XP_021699605.1 or XP_001663065.1 or XP_001650274.2 or XP_021706306.1 or XP_001653288.2 or XP_001662092.2 or XP_001663067.1 or XP_021699606.1 or XP_021711761.1 or XP_001663066.1 or XP_021695218.1 or XP_021699607.1 or XP_001659454.2 or XP_001650422.2 or XP_021699604.1 or XP_001659455.2 or XP_021702706.1 or XP_021702708.1 or XP_001651580.2
   Note: Included by getKEGGModelForOrganism (using HMMs)

35. UDPglucuronate beta-D-glucuronosyltransferase(acceptor-unspecific), EC 2.4.1.17
   UDP-glucuronate + 2-Methoxy-17beta-estradiol → UDP + 2-Methoxy-estradiol-17beta 3-glucuronide  (system)
   Genes: XP_001663166.2 or XP_001663167.2 or XP_021696367.1 or XP_021699050.1 or XP_021699048.1 or XP_001654498.2 or XP_021696236.1 or XP_021696237.1 or XP_001654514.2 or XP_001663165.2 or XP_021702424.1 or XP_021702425.1 or XP_021702426.1 or XP_021702427.1 or XP_021702436.1 or XP_001662128.2 or XP_001659549.2 or XP_001653602.1 or XP_001660379.1 or XP_021696238.1 or XP_021702428.1 or XP_001653600.1 or XP_011493156.1 or XP_021695840.1 or XP_021699049.1 or XP_001663064.2 or XP_021699605.1 or XP_001663065.1 or XP_001650274.2 or XP_021706306.1 or XP_001653288.2 or XP_001662092.2 or XP_001663067.1 or XP_021699606.1 or XP_021711761.1 or XP_001663066.1 or XP_021695218.1 or XP_021699607.1 or XP_001659454.2 or XP_001650422.2 or XP_021699604.1 or XP_001659455.2 or XP_021702706.1 or XP_021702708.1 or XP_001651580.2
   Note: Included by getKEGGModelForOrganism (using HMMs)

36. UDPglucuronate beta-D-glucuronosyltransferase(acceptor-unspecific), EC 2.4.1.17
   UDP-glucuronate + Estriol → UDP + 16-Glucuronide-estriol  (system)
   Genes: XP_001663166.2 or XP_001663167.2 or XP_021696367.1 or XP_021699050.1 or XP_021699048.1 or XP_001654498.2 or XP_021696236.1 or XP_021696237.1 or XP_001654514.2 or XP_001663165.2 or XP_021702424.1 or XP_021702425.1 or XP_021702426.1 or XP_021702427.1 or XP_021702436.1 or XP_001662128.2 or XP_001659549.2 or XP_001653602.1 or XP_001660379.1 or XP_021696238.1 or XP_021702428.1 or XP_001653600.1 or XP_011493156.1 or XP_021695840.1 or XP_021699049.1 or XP_001663064.2 or XP_021699605.1 or XP_001663065.1 or XP_001650274.2 or XP_021706306.1 or XP_001653288.2 or XP_001662092.2 or XP_001663067.1 or XP_021699606.1 or XP_021711761.1 or XP_001663066.1 or XP_021695218.1 or XP_021699607.1 or XP_001659454.2 or XP_001650422.2 or XP_021699604.1 or XP_001659455.2 or XP_021702706.1 or XP_021702708.1 or XP_001651580.2
   Note: Included by getKEGGModelForOrganism (using HMMs)

37. 11-Deoxycortisol delta5-delat4-isomerase;, EC 1.1.1.145, 5.3.3.1
   NAD+ + 17alpha,21-Dihydroxypregnenolone → NADH + H+ + 11-Deoxycortisol  (system)
   Genes: XP_001650664.1
   Note: Included by getKEGGModelForOrganism (using HMMs)

38. 11beta,17beta-dihydroxy-4-androsten-3-one:NAD+ 17-oxidoreductase, EC 1.1.1.62
   NADH + H+ + 11beta-Hydroxyandrost-4-ene-3,17-dione → NAD+ + 11beta,17beta-Dihydroxy-4-androsten-3-one  (system)
   Genes: XP_001649973.1 or XP_001653885.2 or XP_021713345.1 or XP_021713340.1 or XP_021713341.1 or XP_021713342.1 or XP_021713343.1 or XP_021713344.1 or XP_001653886.2 or XP_021713346.1 or XP_001650278.2 or XP_021701876.1 or XP_021703814.1 or XP_001651985.1 or XP_001651273.2 or XP_001650279.2 or XP_001651272.2
   Note: Included by getKEGGModelForOrganism (using HMMs)

39. 11beta,17beta-dihydroxy-4-androsten-3-one:NADP+ 17-oxidoreductase, EC 1.1.1.62
   NADPH + H+ + 11beta-Hydroxyandrost-4-ene-3,17-dione → NADP+ + 11beta,17beta-Dihydroxy-4-androsten-3-one  (system)
   Genes: XP_001649973.1 or XP_001653885.2 or XP_021713345.1 or XP_021713340.1 or XP_021713341.1 or XP_021713342.1 or XP_021713343.1 or XP_021713344.1 or XP_001653886.2 or XP_021713346.1 or XP_001650278.2 or XP_021701876.1 or XP_021703814.1 or XP_001651985.1 or XP_001651273.2 or XP_001650279.2 or XP_001651272.2
   Note: Included by getKEGGModelForOrganism (using HMMs)

Subsystem: Steroid hormone biosynthesis